fatty acid beta-oxidation II (peroxisome) in Fusobacterium nucleatum
Subsystem of 155615.5 (emmamglass/Bacterial_Pathogens_GENRE_Database), a genome-scale metabolic model of Fusobacterium nucleatum. It holds 3 reactions and 4 genes.
The model file names no subsystems; reactions are grouped by the subsystem or pathway that their identifiers have in BiGG, VMH, KEGG or MetaCyc, so a group may be only a fragment of its pathway.
Identifiers like fnu:FN1424 are KEGG genes, often of other species, which seem to stand in for this genome's matching genes.

reaction | equation | compartment | EC | gene rule | PMID
rxn35693_c: Acyl-Coa Oxidase | O2 + Hexanoyl-CoA => H2O2 + (2E)-Hexenoyl-CoA | cytosol | 1.3.3.6 | fnu:FN1424 or fnu:FN1535 or fnc:HMPREF0946_00268 or psyt:DSAG12_01122 | -
rxn35692_c: Acyl-Coa Oxidase | Myristoyl-CoA + O2 => (2E)-Tetradecenoyl-CoA + H2O2 | cytosol | 1.3.3.6 | psyt:DSAG12_01122 | -
rxn35691_c: Acyl-Coa Oxidase | O2 + Palmitoyl-CoA => (2E)-Hexadecenoyl-CoA + H2O2 | cytosol | 1.3.3.6 | psyt:DSAG12_01122 | -